One subsystem of KBase model GCF_000144675.1, a genome-scale metabolic model of Corynebacterium pseudotuberculosis C231: 5 reactions and 7 genes.
The model file names no subsystems; reactions are grouped by the subsystem or pathway that their identifiers have in BiGG, VMH, KEGG or MetaCyc, so a group may be only a fragment of its pathway.

1. ATP:D-tagatose-6-phosphate 1-phosphotransferase, EC 2.7.1.11, 2.7.1.144, 2.7.1.56
   ATP + D-Tagatose 6-phosphate ⇌ ADP + H+ + D-Tagatose 1,6-biphosphate  (cytosol)
   Genes: CPC231_RS16555 or CPC231_RS14785

2. UDPglucose 4-epimerase, EC 5.1.3.2
   UDP-glucose ⇌ UDP-galactose  (cytosol)
   Genes: CPC231_RS16480

3. UDP-D-galactopyranose furanomutase, EC 5.4.99.9
   UDP-galactose ⇌ UDP-D-galacto-1,4-furanose  (cytosol)
   Genes: CPC231_RS20160

4. UTP:alpha-D-galactose-1-phosphate uridylyltransferase, EC 2.7.7.10
   UTP + D-Galactose 1-phosphate ⇌ PPi + UDP-galactose  (cytosol)
   Genes: CPC231_RS14435

5. ATP:D-galactose 1-phosphotransferase, EC 2.7.1.6
   ATP + Galactose ⇌ ADP + H+ + D-Galactose 1-phosphate  (cytosol)
   Genes: CPC231_RS14440 and CPC231_RS17795

Subsystem: Galactose metabolism